Sulfur cycle - Streptomyces roseicoloratus
KEGG pathway sroc01320
Organism: Streptomyces roseicoloratus (Prokaryotes > Bacteria > Actinomycetota > Streptomyces)
Genes are placed on KEGG's reference pathway by orthology. The organism may not use every step.
Class: Pathway map

[Assimilatory sulfate reduction, sulfate => H2S (module M00176, complete in this genome)]
Step 1: Sulfate => Adenylyl sulfate. ATP + Sulfate <=> Diphosphate + Adenylyl sulfate (R00529, EC 2.7.7.4). Catalysed by sulfate adenylyltransferase subunit 1: RGF97_05440; sulfate adenylyltransferase subunit 2: cysD (RGF97_02785), cysD (RGF97_05435), cysD (RGF97_22015).
Step 2: Adenylyl sulfate => 3'-Phosphoadenylyl sulfate. ATP + Adenylyl sulfate <=> ADP + 3'-Phosphoadenylyl sulfate (R00509, EC 2.7.1.25). Catalysed by adenylylsulfate kinase: cysC (RGF97_05430), cysC (RGF97_22020).
Step 3: 3'-Phosphoadenylyl sulfate => Sulfite. Thioredoxin + 3'-Phosphoadenylyl sulfate <=> Thioredoxin disulfide + Sulfite + Adenosine 3',5'-bisphosphate (R02021, EC 1.8.4.8). Catalysed by phosphoadenosine phosphosulfate reductase: RGF97_05425.
Step 4: Sulfite => Hydrogen sulfide. Hydrogen sulfide + 6 Oxidized ferredoxin + 3 H2O <=> Sulfite + 6 Reduced ferredoxin + 6 H+ (R00859, EC 1.8.7.1). Catalysed by sulfite reductase (ferredoxin): RGF97_05415.

[Modules complete in this genome]
- Assimilatory sulfate reduction, sulfate => H2S (M00176)
